A KEGG organism pathway
Organism: Microbulbifer sp. YPW1 (Prokaryotes > Bacteria > other Gammaproteobacteria > Microbulbifer)
Derived from the reference map by orthology, which does not show that the pathway is active here.
Only part of this genome's gene assignments is listed here.

Reactions
  Succinate + Quinone => Fumarate + Hydroquinone. Quinone + Succinate <=> Hydroquinone + Fumarate (R02164, EC 1.3.5.1). Catalysed by succinate dehydrogenase iron-sulfur subunit: HUW35_11945; succinate dehydrogenase cytochrome b subunit: sdhC (HUW35_11930); succinate dehydrogenase membrane anchor subunit: sdhD (HUW35_11935).

Other genes on the map
  ccoN (HUW35_12455): cytochrome c oxidase cbb3-type subunit I [K00404; EC 7.1.1.9]
  ccoO (HUW35_12460): cytochrome c oxidase cbb3-type subunit II [K00405]
  ccoP (HUW35_12470): cytochrome c oxidase cbb3-type subunit III [K00406]
  HUW35_12465: cbb3-type cytochrome c oxidase subunit 3 [K00407]
  petA (HUW35_01155): ubiquinol-cytochrome c reductase iron-sulfur subunit [K00411; EC 7.1.1.8]
  cydX (HUW35_13015): cytochrome bd-I ubiquinol oxidase subunit X [K00424; EC 7.1.1.7]
  cydB (HUW35_13020): cytochrome d ubiquinol oxidase subunit II [K00426; EC 7.1.1.7]
  ppk1 (HUW35_03025): polyphosphate kinase [K00937; EC 2.7.4.1]
  ppa (HUW35_01385): inorganic pyrophosphatase [K01507; EC 3.6.1.1]
  atpE (HUW35_06565): F-type H+-transporting ATPase subunit c [K02110]
  atpE (HUW35_15630): F-type H+-transporting ATPase subunit c [K02110]
  atpG (HUW35_06585): F-type H+-transporting ATPase subunit gamma [K02115]
  ctaD (HUW35_06290): cytochrome c oxidase subunit I [K02274; EC 7.1.1.9]
  coxB (HUW35_06295): cytochrome c oxidase subunit II [K02275; EC 7.1.1.9]

The pathway described above: Oxidative phosphorylation - Microbulbifer sp. YPW1
KEGG pathway micy00190
Class: Metabolism > Energy metabolism

Modules complete in this genome
  Cytochrome c oxidase, cbb3-type (M00156)
  Succinate dehydrogenase, prokaryotes (M00149)
  Cytochrome c oxidase, prokaryotes (M00155)
  F-type ATPase, prokaryotes and chloroplasts (M00157)
